Reactions with no subsystem in an organism or community that the file does not name (part 14 of 17)
Subsystem of noduleModel (diCenzo-Lab/011_2023_Soybean_FBA), a genome-scale metabolic model of an organism or community that the file does not name. It holds 2697 reactions and 6129 genes.

- Nodule_ACETYL-COA + Nodule_MALONYL-ACP + Nodule_MNXM1 → Nodule_Acetoacetyl-ACPs + Nodule_CO-A + Nodule_MNXM13 in the compartment p. Nodule_R_2.3.1.180-RXN_p, encoded by Nodule_GN7V-50614 or Nodule_GN7V-56900 or Nodule_GN7V-42109.
- Nodule_Acetoacetyl-ACPs + Nodule_MNXM1 + Nodule_NADPH → Nodule_Beta-3-hydroxybutyryl-ACPs + Nodule_NADP in the compartment p. Nodule_R_RXN-9514_p, no gene assigned.
- Nodule_Beta-3-hydroxybutyryl-ACPs → Nodule_Crotonyl-ACPs + Nodule_MNXM2 in the compartment p. Nodule_R_4.2.1.58-RXN_p, encoded by Nodule_GN7V-50499 or Nodule_GN7V-53944 or Nodule_GN7V-64691 or Nodule_GN7V-66817 or Nodule_GN7V-67236.
- Nodule_Crotonyl-ACPs + Nodule_MNXM1 + Nodule_NADH → Nodule_Butanoyl-ACPs + Nodule_NAD in the compartment p. Nodule_R_RXN-9657_p, encoded by Nodule_GN7V-46389 or Nodule_GN7V-45053 or Nodule_GN7V-40755 or Nodule_GN7V-51787.
- Nodule_Butanoyl-ACPs + Nodule_MALONYL-ACP + Nodule_MNXM1 → Nodule_3-oxo-hexanoyl-ACPs + Nodule_ACP + Nodule_MNXM13 in the compartment p. Nodule_R_RXN-9516_p, encoded by Nodule_GN7V-56671 or Nodule_GN7V-63542 or Nodule_GN7V-67204.
- Nodule_3-oxo-hexanoyl-ACPs + Nodule_MNXM1 + Nodule_NADPH → Nodule_NADP + Nodule_R-3-hydroxyhexanoyl-ACPs in the compartment p. Nodule_R_RXN-9518_p, no gene assigned.
- Nodule_MNXM325 + Nodule_NADP → Nodule_MNXM13 + Nodule_NADPH + Nodule_RIBULOSE-5P in the compartment p. Nodule_R_6PGLUCONDEHYDROG-RXN_p, no gene assigned.
- Nodule_5-PHOSPHORIBOSYL-5-AMINOIMIDAZOLE + Nodule_MNXM13 → 2 Nodule_MNXM1 + Nodule_PHOSPHORIBOSYL-CARBOXY-AMINOIMIDAZOLE in the compartment p. Nodule_R_AIRCARBOXY-RXN_p, encoded by Nodule_GN7V-44135 or Nodule_GN7V-61615.
- Nodule_DPG + Nodule_MNXM1 + Nodule_NADPH → Nodule_GAP + Nodule_MNXM9 + Nodule_NADP in the compartment p. Nodule_R_1.2.1.13-RXN_p, encoded by Nodule_GN7V-46171 or Nodule_GN7V-44444 or Nodule_GN7V-54075 or Nodule_GN7V-52636 or Nodule_GN7V-53553 or Nodule_GN7V-54695 or Nodule_GN7V-57445 or Nodule_GN7V-63274.
- Nodule_D-SEDOHEPTULOSE-7-P + Nodule_GAP ⇌ Nodule_RIBOSE-5P + Nodule_XYLULOSE-5-PHOSPHATE in the compartment p. Nodule_R_1TRANSKETO-RXN_p, encoded by Nodule_GN7V-52131 or Nodule_GN7V-41794 or Nodule_GN7V-57735 or Nodule_GN7V-49313 or Nodule_GN7V-54496.
- Nodule_ATP + Nodule_RIBOSE-5P → Nodule_AMP + Nodule_MNXM1 + Nodule_PRPP in the compartment p. Nodule_R_PRPPSYN-RXN_p, encoded by Nodule_GN7V-40519 or Nodule_GN7V-40545 or Nodule_GN7V-41199 or Nodule_GN7V-42011 or Nodule_GN7V-49448 or Nodule_GN7V-52088 or Nodule_GN7V-56598 or Nodule_GN7V-61153.
- Nodule_2-C-METHYL-D-ERYTHRITOL-4-PHOSPHATE + Nodule_CTP + Nodule_MNXM1 → Nodule_4-CYTIDINE-5-DIPHOSPHO-2-C + Nodule_PPI in the compartment p. Nodule_R_2.7.7.60-RXN_p, encoded by Nodule_GN7V-54067.
- Nodule_MNXM2 + Nodule_PPI → Nodule_MNXM1 + 2 Nodule_MNXM9 in the compartment p. Nodule_R_INORGPYROPHOSPHAT-RXN_p, encoded by Nodule_GN7V-46444 or Nodule_GN7V-49466 or Nodule_GN7V-46090 or Nodule_GN7V-64113 or Nodule_GN7V-62885 or Nodule_GN7V-45335 or Nodule_GN7V-56475 or Nodule_GN7V-59272 or Nodule_GN7V-47792 or Nodule_GN7V-47565 or Nodule_GN7V-47076 or Nodule_GN7V-53102 or Nodule_GN7V-53619 or Nodule_GN7V-65081 or Nodule_GN7V-65632 or Nodule_GN7V-66359 or Nodule_GN7V-41666 or Nodule_GN7V-42119 or Nodule_GN7V-43763 or Nodule_GN7V-45923 or Nodule_GN7V-49114 or Nodule_GN7V-49735 or Nodule_GN7V-50412 or Nodule_GN7V-51924 or Nodule_GN7V-52041 or Nodule_GN7V-52653 or Nodule_GN7V-52861 or Nodule_GN7V-54500 or Nodule_GN7V-55259 or Nodule_GN7V-55782 or Nodule_GN7V-56148 or Nodule_GN7V-56190 or Nodule_GN7V-56434 or Nodule_GN7V-58080 or Nodule_GN7V-59401 or Nodule_GN7V-59535 or Nodule_GN7V-60217 or Nodule_GN7V-60448 or Nodule_GN7V-60665 or Nodule_GN7V-61407 or Nodule_GN7V-63272 or Nodule_GN7V-64459.
- Nodule_2-ACETO-LACTATE + Nodule_MNXM1 + Nodule_NADPH → Nodule_CPD-13357 + Nodule_NADP in the compartment p. Nodule_R_ACETOLACTREDUCTOISOM-RXN_p, encoded by Nodule_GN7V-57181 or Nodule_GN7V-50702 or Nodule_GN7V-43829 or Nodule_GN7V-61805 or Nodule_GN7V-61743.
- Nodule_CPD-13357 → Nodule_2-KETO-ISOVALERATE + Nodule_MNXM2 in the compartment p. Nodule_R_DIHYDROXYISOVALDEHYDRAT-RXN_p, encoded by Nodule_GN7V-56374.
- Nodule_MNXM2 + Nodule_Oleoyl-ACPs → Nodule_ACP + Nodule_MNXM1 + Nodule_OLEATE-CPD in the compartment p. Nodule_R_3.1.2.14-RXN_p, encoded by Nodule_GN7V-58550 or Nodule_GN7V-63640 or Nodule_GN7V-57616 or Nodule_GN7V-60234 or Nodule_GN7V-46107 or Nodule_GN7V-62767 or Nodule_GN7V-48299 or Nodule_GN7V-48470 or Nodule_GN7V-54418 or Nodule_GN7V-59092 or Nodule_GN7V-52771 or Nodule_GN7V-40651.
- Nodule_ACP + Nodule_MALONYL-COA → Nodule_CO-A + Nodule_MALONYL-ACP in the compartment p. Nodule_R_MALONYL-COA-ACP-TRANSACYL-RXN_p, encoded by Nodule_GN7V-66194 or Nodule_GN7V-52895 or Nodule_GN7V-62419.
- Nodule_Hexanoyl-ACPs + Nodule_MALONYL-ACP + Nodule_MNXM1 → Nodule_3-Oxo-octanoyl-ACPs + Nodule_ACP + Nodule_MNXM13 in the compartment p. Nodule_R_RXN-9523_p, encoded by Nodule_GN7V-56671 or Nodule_GN7V-63542 or Nodule_GN7V-67204.
- Nodule_3-Oxo-octanoyl-ACPs + Nodule_MNXM1 + Nodule_NADPH → Nodule_3-Hydroxy-octanoyl-ACPs + Nodule_NADP in the compartment p. Nodule_R_RXN-9524_p, no gene assigned.
- Nodule_3-Hydroxy-octanoyl-ACPs → Nodule_2-Octenoyl-ACPs + Nodule_MNXM2 in the compartment p. Nodule_R_4.2.1.59-RXN_p, no gene assigned.
- Nodule_2-Octenoyl-ACPs + Nodule_MNXM1 + Nodule_NADH → Nodule_NAD + Nodule_Octanoyl-ACPs in the compartment p. Nodule_R_RXN-9659_p, encoded by Nodule_GN7V-46389 or Nodule_GN7V-45053 or Nodule_GN7V-40755 or Nodule_GN7V-51787.
- Nodule_FORMATE + Nodule_NAD → Nodule_MNXM13 + Nodule_NADH in the compartment p. Nodule_R_1.2.1.2-RXN_p, encoded by Nodule_GN7V-41395 or Nodule_GN7V-41522 or Nodule_GN7V-58060.
- Nodule_MNXM13 + Nodule_NICOTINATE_NUCLEOTIDE + Nodule_PPI → 2 Nodule_MNXM1 + Nodule_PRPP + Nodule_QUINOLINATE in the compartment p. Nodule_R_QUINOPRIBOTRANS-RXN_p, encoded by Nodule_GN7V-64793 or Nodule_GN7V-50934 or Nodule_GN7V-60546.
- Nodule_MNXM1 + 2 Nodule_MNXM23 → Nodule_2-ACETO-LACTATE + Nodule_MNXM13 in the compartment p. Nodule_R_ACETOLACTSYN-RXN_p, encoded by Nodule_GN7V-57156 or Nodule_GN7V-55556 or Nodule_GN7V-42859 or Nodule_GN7V-57108 or Nodule_GN7V-54781 or Nodule_GN7V-48566 or Nodule_GN7V-48544.
- Nodule_D-RIBULOSE-15-P2 + Nodule_MNXM13 + Nodule_MNXM2 → 2 Nodule_MNXM126 + 2 Nodule_MNXM1 in the compartment p. Nodule_R_RIBULOSE-BISPHOSPHATE-CARBOXYLASE-RXN_p, encoded by Nodule_GN7V-41340 or Nodule_GN7V-44498 or Nodule_GN7V-45417 or Nodule_GN7V-46152 or Nodule_GN7V-46208 or Nodule_GN7V-46977 or Nodule_GN7V-49145 or Nodule_GN7V-49914 or Nodule_GN7V-52285 or Nodule_GN7V-55537 or Nodule_GN7V-56344 or Nodule_GN7V-63349.
- Nodule_MNXM275 ⇌ Nodule_MNXM126 in the compartment p. Nodule_R_3PGAREARR-RXN_p, encoded by Nodule_GN7V-41742 or Nodule_GN7V-62483 or Nodule_GN7V-45448.
- Nodule_MNXM126 + Nodule_NAD ⇌ Nodule_3-P-HYDROXYPYRUVATE + Nodule_MNXM1 + Nodule_NADH in the compartment p. Nodule_R_PGLYCDEHYDROG-RXN_p, encoded by Nodule_GN7V-44543 or Nodule_GN7V-48681 or Nodule_GN7V-56612 or Nodule_GN7V-60466 or Nodule_GN7V-63161.
- Nodule_3-P-HYDROXYPYRUVATE + Nodule_MNXM89557 → Nodule_2-KETOGLUTARATE + Nodule_3-P-SERINE in the compartment p. Nodule_R_PSERTRANSAM-RXN_p, encoded by Nodule_GN7V-66217 or Nodule_GN7V-40719 or Nodule_GN7V-59955 or Nodule_GN7V-62985.
- Nodule_2-KETOGLUTARATE + 2 Nodule_MNXM169 + 2 Nodule_MNXM1 + Nodule_MNXM37 → 2 Nodule_MNXM178 + 2 Nodule_MNXM89557 in the compartment p. Nodule_R_GLUTAMATE-SYNTHASE-FERREDOXIN-RXN_p, encoded by Nodule_GN7V-61857 or Nodule_GN7V-43205.
- Nodule_MNXM89557 + Nodule_N-ALPHA-ACETYLORNITHINE → Nodule_ACETYL-GLU + Nodule_MNXM89689 in the compartment p. Nodule_R_GLUTAMATE-N-ACETYLTRANSFERASE-RXN_p, encoded by Nodule_GN7V-61709 or Nodule_GN7V-55969 or Nodule_GN7V-66797.
- Nodule_ACETYL-GLU + Nodule_ATP → Nodule_ADP + Nodule_N-ACETYL-GLUTAMYL-P in the compartment p. Nodule_R_ACETYLGLUTKIN-RXN_p, encoded by Nodule_GN7V-44718 or Nodule_GN7V-50905.
- Nodule_MNXM1 + Nodule_N-ACETYL-GLUTAMYL-P + Nodule_NADPH → Nodule_CPD-469 + Nodule_MNXM9 + Nodule_NADP in the compartment p. Nodule_R_N-ACETYLGLUTPREDUCT-RXN_p, encoded by Nodule_GN7V-64592 or Nodule_GN7V-65611 or Nodule_GN7V-51427 or Nodule_GN7V-51493.
- Nodule_GAP + Nodule_MNXM9 + Nodule_NAD ⇌ Nodule_DPG + Nodule_MNXM1 + Nodule_NADH in the compartment p. Nodule_R_GAPOXNPHOSPHN-RXN_p, encoded by Nodule_GN7V-46171 or Nodule_GN7V-44444 or Nodule_GN7V-54075 or Nodule_GN7V-57445 or Nodule_GN7V-53553 or Nodule_GN7V-66521 or Nodule_GN7V-45370 or Nodule_GN7V-47655 or Nodule_GN7V-49632 or Nodule_GN7V-51082 or Nodule_GN7V-51273 or Nodule_GN7V-56340 or Nodule_GN7V-58526 or Nodule_GN7V-58711 or Nodule_GN7V-59014 or Nodule_GN7V-60975.
- Nodule_2-ACETO-2-HYDROXY-BUTYRATE + Nodule_MNXM1 + Nodule_NADPH → Nodule_1-KETO-2-METHYLVALERATE + Nodule_NADP in the compartment p. Nodule_R_ACETOOHBUTREDUCTOISOM-RXN_p, no gene assigned.
- Nodule_1-KETO-2-METHYLVALERATE → Nodule_2-KETO-3-METHYL-VALERATE + Nodule_MNXM2 in the compartment p. Nodule_R_DIHYDROXYMETVALDEHYDRAT-RXN_p, no gene assigned.
- Nodule_Dodecanoyl-ACPs + Nodule_MNXM2 → Nodule_ACP + Nodule_DODECANOATE + Nodule_MNXM1 in the compartment p. Nodule_R_3.1.2.21-RXN_p, no gene assigned.
- Nodule_2-OXOBUTANOATE + Nodule_MNXM1 + Nodule_MNXM23 → Nodule_2-ACETO-2-HYDROXY-BUTYRATE + Nodule_MNXM13 in the compartment p. Nodule_R_ACETOOHBUTSYN-RXN_p, no gene assigned.
- Nodule_MNXM1 + Nodule_MNXM60 ⇌ Nodule_MNXM13 + Nodule_MNXM2 in the compartment p. Nodule_R_RXN0-5224_p, no gene assigned.
- Nodule_MNXM2 + Nodule_MNXM429 → Nodule_MNXM1 + Nodule_MNXM325 in the compartment p. Nodule_R_6PGLUCONOLACT-RXN_p, encoded by Nodule_GN7V-43815 or Nodule_GN7V-46258 or Nodule_GN7V-53560 or Nodule_GN7V-59532 or Nodule_GN7V-60776 or Nodule_GN7V-63712.
- Nodule_L-BETA-ASPARTYL-P + Nodule_MNXM1 + Nodule_NADPH → Nodule_L-ASPARTATE-SEMIALDEHYDE + Nodule_MNXM9 + Nodule_NADP in the compartment p. Nodule_R_ASPARTATE-SEMIALDEHYDE-DEHYDROGENASE-RXN_p, encoded by Nodule_GN7V-45187 or Nodule_GN7V-50871.
- Nodule_L-ASPARTATE-SEMIALDEHYDE + Nodule_MNXM23 → Nodule_2-3-DIHYDRODIPICOLINATE + Nodule_MNXM1 + 2 Nodule_MNXM2 in the compartment p. Nodule_R_DIHYDRODIPICSYN-RXN_p, encoded by Nodule_GN7V-58264 or Nodule_GN7V-47804 or Nodule_GN7V-46484 or Nodule_GM-DAPA.
- Nodule_2-3-DIHYDRODIPICOLINATE + Nodule_MNXM1 + Nodule_NADPH → Nodule_DELTA1-PIPERIDEINE-2-6-DICARBOXYLATE + Nodule_NADP in the compartment p. Nodule_R_DIHYDROPICRED-RXN-(NADP)_p, encoded by Nodule_GN7V-41862 or Nodule_GN7V-56626.
- Nodule_DELTA1-PIPERIDEINE-2-6-DICARBOXYLATE + Nodule_NAD → Nodule_2-3-DIHYDRODIPICOLINATE + Nodule_MNXM1 + Nodule_NADH in the compartment p. Nodule_R_DIHYDROPICRED-RXN-NAD_p, encoded by Nodule_GN7V-41862 or Nodule_GN7V-56626.
- Nodule_ATP + Nodule_MNXM1 + Nodule_PRPP → Nodule_PHOSPHORIBOSYL-ATP + Nodule_PPI in the compartment p. Nodule_R_ATPPHOSPHORIBOSYLTRANS-RXN_p, encoded by Nodule_GN7V-41204 or Nodule_GN7V-47971 or Nodule_GN7V-56717.
- Nodule_MNXM2 + Nodule_PHOSPHORIBOSYL-ATP → 2 Nodule_MNXM1 + Nodule_PHOSPHORIBOSYL-AMP + Nodule_PPI in the compartment p. Nodule_R_HISTPRATPHYD-RXN_p, encoded by Nodule_GN7V-66652 or Nodule_GN7V-54618.
- Nodule_CPD-659 + Nodule_MNXM1 → Nodule_MNXM13 + Nodule_MNXM2 + Nodule_MNXM97 in the compartment p. Nodule_R_CARBOXYCYCLOHEXADIENYL-DEHYDRATASE-RXN_p, encoded by Nodule_GN7V-58461 or Nodule_GN7V-49901 or Nodule_GN7V-55378 or Nodule_GN7V-54728 or Nodule_GN7V-52589 or Nodule_GN7V-55523 or Nodule_GN7V-55750 or Nodule_GN7V-60648 or Nodule_GN7V-65444 or Nodule_GN7V-43360 or Nodule_GN7V-45036.
- Nodule_MNXM2 + Nodule_N-ALPHA-ACETYLORNITHINE → Nodule_ACET + Nodule_MNXM89689 in the compartment p. Nodule_R_ACETYLORNDEACET-RXN_p, encoded by Nodule_GN7V-44110 or Nodule_GN7V-49929.
- Nodule_CARBAMOYL-P + Nodule_MNXM89689 ⇌ Nodule_L-CITRULLINE + Nodule_MNXM1 + Nodule_MNXM9 in the compartment p. Nodule_R_ORNCARBAMTRANSFER-RXN_p, encoded by Nodule_GN7V-42679 or Nodule_GN7V-41225 or Nodule_GN7V-66191.
- Nodule_MESO-DIAMINOPIMELATE + Nodule_MNXM1 → Nodule_MNXM13 + Nodule_MNXM78 in the compartment p. Nodule_R_DIAMINOPIMDECARB-RXN_p, encoded by Nodule_GN7V-48527 or Nodule_GN7V-49007 or Nodule_GN7V-52951 or Nodule_GN7V-58859.
- Nodule_CARBAMYUL-L-ASPARTATE + Nodule_MNXM1 → Nodule_DI-H-OROTATE + Nodule_MNXM2 in the compartment p. Nodule_R_DIHYDROOROT-RXN_p, encoded by Nodule_GN7V-40596 or Nodule_GN7V-55078 or Nodule_GN7V-59501.
- Nodule_MNXM2 + 5 Nodule_STARCH → Nodule_MALTOPENTAOSE in the compartment p. Nodule_R_ALPHA-AMYL-RXN_p, encoded by Nodule_GN7V-64726 or Nodule_GN7V-65421 or Nodule_GN7V-65439 or Nodule_GN7V-66409 or Nodule_GN7V-42058 or Nodule_GN7V-50520 or Nodule_GN7V-50666 or Nodule_GN7V-55996 or Nodule_GN7V-62616.
- Nodule_Linolenoyl-ACPs + Nodule_MNXM2 → Nodule_ACP + Nodule_LINOLENIC_ACID + Nodule_MNXM1 in the compartment p. Nodule_R_Alpha-Linolenoyl-ACP-hydrolase_p, no gene assigned.
- Nodule_DEOXYXYLULOSE-5P + Nodule_MNXM1 + Nodule_NADPH → Nodule_2-C-METHYL-D-ERYTHRITOL-4-PHOSPHATE + Nodule_NADP in the compartment p. Nodule_R_DXPREDISOM-RXN_p, encoded by Nodule_GN7V-44070 or Nodule_GN7V-52983 or Nodule_GN7V-42877 or Nodule_GN7V-56658 or Nodule_GN7V-62735.
- Nodule_GLC-6-P + Nodule_NADP → Nodule_MNXM1 + Nodule_MNXM429 + Nodule_NADPH in the compartment p. Nodule_R_GLU6PDEHYDROG-RXN_p, encoded by Nodule_GN7V-45131 or Nodule_GN7V-46335 or Nodule_GN7V-47220 or Nodule_GN7V-49684 or Nodule_GN7V-53637 or Nodule_GN7V-55001 or Nodule_GN7V-57152 or Nodule_GN7V-60757 or Nodule_GN7V-61008 or Nodule_GN7V-63790.
- Nodule_GAP + Nodule_MNXM1 + Nodule_MNXM23 → Nodule_DEOXYXYLULOSE-5P + Nodule_MNXM13 in the compartment p. Nodule_R_DXS-RXN_p, encoded by Nodule_GN7V-41974 or Nodule_GN7V-44070 or Nodule_GN7V-48057 or Nodule_GN7V-48821 or Nodule_GN7V-49960 or Nodule_GN7V-52983 or Nodule_GN7V-53395 or Nodule_GN7V-55079 or Nodule_GN7V-55866 or Nodule_GN7V-57751 or Nodule_GN7V-60312 or Nodule_GN7V-62289 or Nodule_GN7V-63125.
- 2 Nodule_MNXM169 + 2 Nodule_MNXM1 + Nodule_PLASTOQUINONE → 2 Nodule_MNXM178 + Nodule_PLASTOQUINOL-1 in the compartment p. Nodule_R_Ferredoxin_Plastoquinone_Reductase_p, no gene assigned.
- Nodule_MNXM4 + 2 Nodule_PLASTOQUINOL-1 → 2 Nodule_MNXM2 + 2 Nodule_PLASTOQUINONE in the compartment p. Nodule_R_Mehler_Reaction_p, no gene assigned.
- 2 Nodule_ATP + Nodule_MNXM2 + Nodule_MNXM37 + Nodule_MNXM60 → 2 Nodule_ADP + Nodule_CARBAMOYL-P + 2 Nodule_MNXM1 + Nodule_MNXM89557 + Nodule_MNXM9 in the compartment p. Nodule_R_CARBPSYN-RXN_p, encoded by Nodule_GN7V-62829 or Nodule_GN7V-62090 or Nodule_GN7V-64537 or Nodule_GN7V-65751 or Nodule_GN7V-65991 or Nodule_GN7V-43803 or Nodule_GN7V-46118 or Nodule_GN7V-48118 or Nodule_GN7V-49924.
- Nodule_CARBAMOYL-P + Nodule_MNXM42 → Nodule_CARBAMYUL-L-ASPARTATE + Nodule_MNXM1 + Nodule_MNXM9 in the compartment p. Nodule_R_ASPCARBTRANS-RXN_p, encoded by Nodule_GN7V-41152 or Nodule_GN7V-41719 or Nodule_GN7V-48279 or Nodule_GN7V-49752 or Nodule_GN7V-57256.
- Nodule_ATP + Nodule_GLC-1-P + Nodule_MNXM1 → Nodule_ADP-D-GLUCOSE + Nodule_PPI in the compartment p. Nodule_R_GLUC1PADENYLTRANS-RXN_p, encoded by Nodule_GN7V-65305 or Nodule_GN7V-40667 or Nodule_GN7V-44434 or Nodule_GN7V-45833 or Nodule_GN7V-46785 or Nodule_GN7V-48401 or Nodule_GN7V-49825 or Nodule_GN7V-51522 or Nodule_GN7V-53013 or Nodule_GN7V-55310 or Nodule_GN7V-57438 or Nodule_GN7V-60045 or Nodule_GN7V-60668 or Nodule_GN7V-61327 or Nodule_GN7V-63145.
- Nodule_ADP-D-GLUCOSE → Nodule_ADP + Nodule_MNXM1 + Nodule_STARCH in the compartment p. Nodule_R_GLYCOGENSYN-RXN_p, encoded by Nodule_GN7V-66697 or Nodule_GN7V-66740 or Nodule_GN7V-41174 or Nodule_GN7V-45067 or Nodule_GN7V-46897 or Nodule_GN7V-47214 or Nodule_GN7V-50316 or Nodule_GN7V-50317 or Nodule_GN7V-53559 or Nodule_GN7V-54013 or Nodule_GN7V-54320 or Nodule_GN7V-57498 or Nodule_GN7V-59455 or Nodule_GN7V-60828 or Nodule_GN7V-64114.
- Nodule_2-KETOGLUTARATE + Nodule_MNXM1 + Nodule_MNXM37 + Nodule_NADH → 2 Nodule_MNXM89557 + Nodule_NAD in the compartment p. Nodule_R_GLUTAMATE-SYNTHASE-NADH-RXN_p, encoded by Nodule_GN7V-65341 or Nodule_GN7V-66680 or Nodule_GN7V-42819 or Nodule_GN7V-44822 or Nodule_GN7V-47186 or Nodule_GN7V-47993.
- Nodule_ATP + Nodule_MNXM55 + Nodule_MNXM89557 → Nodule_ADP + Nodule_L-GAMMA-GLUTAMYLCYSTEINE + Nodule_MNXM1 + Nodule_MNXM9 in the compartment p. Nodule_R_GLUTCYSLIG-RXN_p, encoded by Nodule_GN7V-42793 or Nodule_GN7V-51445 or Nodule_GN7V-54360 or Nodule_GN7V-59722.
- Nodule_ATP + Nodule_L-GAMMA-GLUTAMYLCYSTEINE + Nodule_MNXM29 → Nodule_ADP + Nodule_MNXM1 + Nodule_MNXM57 + Nodule_MNXM9 in the compartment p. Nodule_R_GLUTATHIONE-SYN-RXN_p, encoded by Nodule_GN7V-61335 or Nodule_GN7V-57965 or Nodule_GN7V-41154 or Nodule_GN7V-59554.
- Nodule_MNXM1 + Nodule_NADPH + Nodule_OXIDIZED-GLUTATHIONE → 2 Nodule_MNXM57 + Nodule_NADP in the compartment p. Nodule_R_GLUTATHIONE-REDUCT-NADPH-RXN_p, encoded by Nodule_GN7V-65802 or Nodule_GN7V-67290 or Nodule_GN7V-43768 or Nodule_GN7V-49552 or Nodule_GN7V-51135 or Nodule_GN7V-58185 or Nodule_GN7V-60196.
- Nodule_APS + 2 Nodule_MNXM57 → Nodule_AMP + 2 Nodule_MNXM1 + Nodule_OXIDIZED-GLUTATHIONE + Nodule_SO3 in the compartment p. Nodule_R_1.8.4.9-RXN_p, no gene assigned.
- Nodule_L-GLUTAMATE-5-P + Nodule_MNXM1 + Nodule_NADPH → Nodule_L-GLUTAMATE_GAMMA-SEMIALDEHYDE + Nodule_MNXM9 + Nodule_NADP in the compartment p. Nodule_R_GLUTSEMIALDEHYDROG-RXN_p, encoded by Nodule_GN7V-66983 or Nodule_GN7V-42322 or Nodule_GN7V-45454 or Nodule_GN7V-46647 or Nodule_GN7V-50181 or Nodule_GN7V-52296 or Nodule_GN7V-52369 or Nodule_GN7V-60922.
- Nodule_L-DELTA1-PYRROLINE_5-CARBOXYLATE + Nodule_MNXM1 + Nodule_MNXM2 ⇌ Nodule_L-GLUTAMATE_GAMMA-SEMIALDEHYDE in the compartment p. Nodule_R_SPONTPRO-RXN_p, no gene assigned.
- Nodule_ATP + Nodule_MNXM23 + Nodule_MNXM9 → Nodule_AMP + Nodule_MNXM1 + Nodule_MNXM73 + Nodule_PPI in the compartment p. Nodule_R_PYRUVATEORTHOPHOSPHATE-DIKINASE-RXN_p, encoded by Nodule_GN7V-40995 or Nodule_GN7V-48382 or Nodule_GN7V-49935.
- Nodule_GLYOX + Nodule_MNXM1 + Nodule_NADPH → Nodule_GLYCOLLATE + Nodule_NADP in the compartment p. Nodule_R_GLYOXYLATE-REDUCTASE-NADP+-RXN_p, encoded by Nodule_GN7V-64068 or Nodule_GN7V-56462 or Nodule_GN7V-64381 or Nodule_GN7V-60593 or Nodule_GN7V-42099 or Nodule_GN7V-41339 or Nodule_GN7V-60785 or Nodule_GN7V-45870.
- Nodule_MNXM98 + Nodule_NADP → Nodule_MNXM13 + Nodule_MNXM23 + Nodule_NADPH in the compartment p. Nodule_R_MALIC-NADP-RXN_p, encoded by Nodule_GN7V-66052 or Nodule_GN7V-42245 or Nodule_GN7V-44256 or Nodule_GN7V-51054 or Nodule_GN7V-52713 or Nodule_GN7V-53121 or Nodule_GN7V-54579 or Nodule_GN7V-54855 or Nodule_GN7V-56733 or Nodule_GN7V-57208 or Nodule_GN7V-57420 or Nodule_GN7V-58296 or Nodule_GN7V-62030 or Nodule_GN7V-63610.
- Nodule_Charged-GLT-tRNAs + Nodule_NADPH → Nodule_GLT-tRNAs + Nodule_GLUTAMATE-1-SEMIALDEHYDE + Nodule_NADP in the compartment p. Nodule_R_GLUTRNAREDUCT-RXN_p, encoded by Nodule_GN7V-40534 or Nodule_GN7V-45079 or Nodule_GN7V-55107 or Nodule_GN7V-58039 or Nodule_GN7V-59690 or Nodule_GN7V-60520.
- Nodule_GLUTAMATE-1-SEMIALDEHYDE → Nodule_5-AMINO-LEVULINATE in the compartment p. Nodule_R_GSAAMINOTRANS-RXN_p, encoded by Nodule_GN7V-44257 or Nodule_GN7V-46893 or Nodule_GN7V-51824.
- 2 Nodule_5-AMINO-LEVULINATE → Nodule_MNXM1 + 2 Nodule_MNXM2 + Nodule_PORPHOBILINOGEN in the compartment p. Nodule_R_PORPHOBILSYNTH-RXN_p, encoded by Nodule_GN7V-53430 or Nodule_GN7V-59580.
- Nodule_L-ASPARTATE-SEMIALDEHYDE + Nodule_MNXM1 + Nodule_NADPH → Nodule_HOMO-SER + Nodule_NADP in the compartment p. Nodule_R_HOMOSERDEHYDROG-RXN-(NADP)_p, encoded by Nodule_GN7V-44119 or Nodule_GN7V-48979 or Nodule_GN7V-44712 or Nodule_GN7V-49052 or Nodule_GN7V-64126.
- Nodule_ATP + Nodule_HOMO-SER → Nodule_ADP + Nodule_MNXM1 + Nodule_O-PHOSPHO-L-HOMOSERINE in the compartment p. Nodule_R_HOMOSERKIN-RXN_p, encoded by Nodule_GN7V-66533 or Nodule_GN7V-62296.
- Nodule_L-ASPARTATE-SEMIALDEHYDE + Nodule_MNXM1 + Nodule_NADH → Nodule_HOMO-SER + Nodule_NAD in the compartment p. Nodule_R_HOMOSERDEHYDROG-RXN-NAD_p, encoded by Nodule_GN7V-44119 or Nodule_GN7V-48979 or Nodule_GN7V-44712 or Nodule_GN7V-49052 or Nodule_GN7V-64126.
- Nodule_HISTIDINAL + Nodule_MNXM2 + Nodule_NAD → Nodule_MNXM134 + 2 Nodule_MNXM1 + Nodule_NADH in the compartment p. Nodule_R_HISTALDEHYD-RXN_p, encoded by Nodule_GN7V-64973 or Nodule_GN7V-42392 or Nodule_GN7V-55818 or Nodule_GN7V-61942.
- Nodule_MNXM1 + Nodule_NADPH + Nodule_OH-PYR → Nodule_GLYCERATE + Nodule_NADP in the compartment p. Nodule_R_HYDROXYPYRUVATE-REDUCTASE-RXN-NADP_p, encoded by Nodule_GN7V-64068 or Nodule_GN7V-45054 or Nodule_GN7V-56462 or Nodule_GN7V-64381 or Nodule_GN7V-60593 or Nodule_GN7V-42099 or Nodule_GN7V-52671 or Nodule_GN7V-41339 or Nodule_GN7V-46541 or Nodule_GN7V-60785 or Nodule_GN7V-42787 or Nodule_GN7V-65787 or Nodule_GN7V-66173.
- Nodule_ATP + Nodule_GLYCERATE → Nodule_ADP + Nodule_MNXM126 + Nodule_MNXM1 in the compartment p. Nodule_R_GLY3KIN-RXN_p, encoded by Nodule_GN7V-41514 or Nodule_GN7V-45904.
- Nodule_CARBOXYPHENYLAMINO-DEOXYRIBULOSE-P + Nodule_MNXM1 → Nodule_INDOLE-3-GLYCEROL-P + Nodule_MNXM13 + Nodule_MNXM2 in the compartment p. Nodule_R_IGPSYN-RXN_p, encoded by Nodule_GN7V-47453 or Nodule_GN7V-63150.
- Nodule_INDOLE-3-GLYCEROL-P → Nodule_GAP + Nodule_INDOLE in the compartment p. Nodule_R_RXN0-2381_p, encoded by Nodule_GN7V-56753 or Nodule_GN7V-56577 or Nodule_GN7V-63395 or Nodule_GN7V-49636 or Nodule_GN7V-59000 or Nodule_GN7V-50066 or Nodule_GN7V-43081 or Nodule_GN7V-53307.
- Nodule_ERYTHROSE-4P + Nodule_XYLULOSE-5-PHOSPHATE ⇌ Nodule_FRUCTOSE-6P + Nodule_GAP in the compartment p. Nodule_R_2TRANSKETO-RXN_p, no gene assigned.
- Nodule_GLC-6-P ⇌ Nodule_FRUCTOSE-6P in the compartment p. Nodule_R_PGLUCISOM-RXN_p, encoded by Nodule_GN7V-56508 or Nodule_GN7V-49500 or Nodule_GN7V-43227 or Nodule_GN7V-59974 or Nodule_GN7V-47550.
- Nodule_D-SEDOHEPTULOSE-7-P + Nodule_GAP ⇌ Nodule_ERYTHROSE-4P + Nodule_FRUCTOSE-6P in the compartment p. Nodule_R_TRANSALDOL-RXN_p, encoded by Nodule_GN7V-52131 or Nodule_GN7V-41794 or Nodule_GN7V-66137 or Nodule_GN7V-43275 or Nodule_GN7V-44281 or Nodule_GN7V-47685 or Nodule_GN7V-48576 or Nodule_GN7V-49673 or Nodule_GN7V-53793 or Nodule_GN7V-58562 or Nodule_GN7V-59280 or Nodule_GN7V-60743 or Nodule_GN7V-63550 or Nodule_GN7V-64056.
- Nodule_ERYTHROSE-4P + Nodule_MNXM2 + Nodule_MNXM73 → Nodule_3-DEOXY-D-ARABINO-HEPTULOSONATE-7-P + Nodule_MNXM9 in the compartment p. Nodule_R_DAHPSYN-RXN_p, encoded by Nodule_GN7V-41038 or Nodule_GN7V-48419 or Nodule_GN7V-60346 or Nodule_GN7V-63304.
- Nodule_3-DEOXY-D-ARABINO-HEPTULOSONATE-7-P → Nodule_DEHYDROQUINATE + Nodule_MNXM9 in the compartment p. Nodule_R_3-DEHYDROQUINATE-SYNTHASE-RXN_p, encoded by Nodule_GN7V-40488 or Nodule_GN7V-40498.
- Nodule_DEHYDROQUINATE → Nodule_3-DEHYDRO-SHIKIMATE + Nodule_MNXM2 in the compartment p. Nodule_R_3-DEHYDROQUINATE-DEHYDRATASE-RXN_p, encoded by Nodule_GN7V-52609 or Nodule_GN7V-58930 or Nodule_GN7V-59393 or Nodule_GN7V-63374 or Nodule_GN7V-64219.
- Nodule_3-DEHYDRO-SHIKIMATE + Nodule_MNXM1 + Nodule_NADPH → Nodule_MNXM602 + Nodule_NADP in the compartment p. Nodule_R_SHIKIMATE-5-DEHYDROGENASE-RXN_p, encoded by Nodule_GN7V-58930 or Nodule_GN7V-59393 or Nodule_GN7V-52609 or Nodule_GN7V-63374 or Nodule_GN7V-64219.
- Nodule_ATP + Nodule_MNXM602 → Nodule_ADP + Nodule_MNXM1 + Nodule_SHIKIMATE-5P in the compartment p. Nodule_R_SHIKIMATE-KINASE-RXN_p, encoded by Nodule_GN7V-65606 or Nodule_GN7V-45203 or Nodule_GN7V-45384 or Nodule_GN7V-49437 or Nodule_GN7V-60907 or Nodule_GN7V-64216.
- Nodule_HYDROXY-METHYL-BUTENYL-DIP + Nodule_MNXM1 + Nodule_NADH → Nodule_DELTA3-ISOPENTENYL-PP + Nodule_MNXM2 + Nodule_NAD in the compartment p. Nodule_R_ISPH2-RXN-NAD_p, encoded by Nodule_GN7V-51486 or Nodule_GN7V-58447.
- Nodule_DELTA3-ISOPENTENYL-PP + Nodule_GERANYL-PP → Nodule_FARNESYL-PP + Nodule_PPI in the compartment p. Nodule_R_FPPSYN-RXN_p, encoded by Nodule_GN7V-42704 or Nodule_GN7V-50648 or Nodule_GN7V-56020 or Nodule_GN7V-60540 or Nodule_GN7V-60750.
- Nodule_OROTIDINE-5-PHOSPHATE + Nodule_PPI ⇌ Nodule_OROTATE + Nodule_PRPP in the compartment p. Nodule_R_OROPRIBTRANS-RXN_p, encoded by Nodule_GN7V-65730 or Nodule_GN7V-47880 or Nodule_GN7V-50831 or Nodule_GN7V-51377 or Nodule_GN7V-57705 or Nodule_GN7V-59686.
- Nodule_5-P-BETA-D-RIBOSYL-AMINE + Nodule_MNXM89557 + Nodule_PPI ⇌ Nodule_MNXM2 + Nodule_MNXM37 + Nodule_PRPP in the compartment p. Nodule_R_PRPPAMIDOTRANS-RXN_p, encoded by Nodule_GN7V-43293 or Nodule_GN7V-44216 or Nodule_GN7V-44908 or Nodule_GN7V-46779 or Nodule_GN7V-62280.
- Nodule_L-CYSTATHIONINE + Nodule_MNXM2 → Nodule_HOMO-CYS + Nodule_MNXM15 + Nodule_MNXM23 in the compartment p. Nodule_R_CYSTATHIONINE-BETA-LYASE-RXN_p, encoded by Nodule_GN7V-49351 or Nodule_GN7V-43158 or Nodule_GN7V-41494.
- Nodule_HOMO-CYS + Nodule_MNXM53 → Nodule_L-CYSTATHIONINE + Nodule_MNXM2 in the compartment p. Nodule_R_CYSTATHIONINE-BETA-SYNTHASE-RXN_p, encoded by Nodule_GN7V-54291.
- Nodule_FRUCTOSE-16-DIPHOSPHATE + Nodule_MNXM2 → Nodule_FRUCTOSE-6P + Nodule_MNXM9 in the compartment p. Nodule_R_F16BDEPHOS-RXN_p, encoded by Nodule_GN7V-43841 or Nodule_GN7V-49780 or Nodule_GN7V-49814 or Nodule_GN7V-52888 or Nodule_GN7V-54730 or Nodule_GN7V-62771 or Nodule_GN7V-62893 or Nodule_GN7V-63361 or Nodule_GN7V-63932.
- Nodule_MNXM9 + Nodule_STARCH → Nodule_GLC-1-P in the compartment p. Nodule_R_RXN0-5184_p, encoded by Nodule_GN7V-52278 or Nodule_GN7V-50954 or Nodule_GN7V-57073 or Nodule_GN7V-56228 or Nodule_GN7V-49207 or Nodule_GN7V-44930 or Nodule_GN7V-46071.
- Nodule_GLC-1-P ⇌ Nodule_GLC-6-P in the compartment p. Nodule_R_PHOSPHOGLUCMUT-RXN_p, encoded by Nodule_GN7V-50206 or Nodule_GN7V-55679.
- Nodule_5-P-RIBOSYL-N-FORMYLGLYCINEAMIDE + Nodule_ATP + Nodule_MNXM2 + Nodule_MNXM37 → Nodule_5-PHOSPHORIBOSYL-N-FORMYLGLYCINEAMIDINE + Nodule_ADP + Nodule_MNXM1 + Nodule_MNXM89557 + Nodule_MNXM9 in the compartment p. Nodule_R_FGAMSYN-RXN_p, encoded by Nodule_GN7V-41482 or Nodule_GN7V-62478.
- Nodule_5-PHOSPHORIBOSYL-N-FORMYLGLYCINEAMIDINE + Nodule_ATP → Nodule_5-PHOSPHORIBOSYL-5-AMINOIMIDAZOLE + Nodule_ADP + Nodule_MNXM1 + Nodule_MNXM9 in the compartment p. Nodule_R_AIRS-RXN_p, encoded by Nodule_GN7V-55901 or Nodule_GN7V-58031.
- Nodule_ASCORBATE + Nodule_MNXM1 + Nodule_MNXM22 → Nodule_L-DEHYDRO-ASCORBATE + 2 Nodule_MNXM2 in the compartment p. Nodule_R_L-ASCORBATE-PEROXIDASE-RXN_p, encoded by Nodule_GN7V-59729 or Nodule_GN7V-41364.
- Nodule_L-DEHYDRO-ASCORBATE + 2 Nodule_MNXM57 → Nodule_ASCORBATE + Nodule_MNXM1 + Nodule_OXIDIZED-GLUTATHIONE in the compartment p. Nodule_R_1.8.5.1-RXN_p, encoded by Nodule_GN7V-48942 or Nodule_GN7V-52337 or Nodule_GN7V-63623 or Nodule_GN7V-64803 or Nodule_GN7V-65178 or Nodule_GN7V-65483 or Nodule_GN7V-65850 or Nodule_GN7V-65899 or Nodule_GN7V-66048 or Nodule_GN7V-66098 or Nodule_GN7V-66117 or Nodule_GN7V-66372 or Nodule_GN7V-66404 or Nodule_GN7V-66953 or Nodule_GN7V-67173 or Nodule_GN7V-63573.
- 2 Nodule_ASCORBATE + 2 Nodule_MNXM1 + Nodule_MNXM22 → 2 Nodule_CPD-318 + 2 Nodule_MNXM2 in the compartment p. Nodule_R_RXN-3521_p, encoded by Nodule_GN7V-64993 or Nodule_GN7V-66229 or Nodule_GN7V-66646 or Nodule_GN7V-66899 or Nodule_GN7V-67004 or Nodule_GN7V-41364 or Nodule_GN7V-41889 or Nodule_GN7V-44035 or Nodule_GN7V-46867 or Nodule_GN7V-51371 or Nodule_GN7V-51428 or Nodule_GN7V-51969 or Nodule_GN7V-53242 or Nodule_GN7V-56637 or Nodule_GN7V-57833 or Nodule_GN7V-59729 or Nodule_GN7V-61834 or Nodule_GN7V-63811.
- 2 Nodule_CPD-318 + Nodule_NADPH → 2 Nodule_ASCORBATE + Nodule_MNXM1 + Nodule_NADP in the compartment p. Nodule_R_RXN-3522_p, encoded by Nodule_GN7V-44811 or Nodule_GN7V-50498.
- Nodule_ASCORBATE + Nodule_CPD1F-133 + Nodule_MNXM1 → Nodule_CPD1F-131 + Nodule_L-DEHYDRO-ASCORBATE + Nodule_MNXM2 in the compartment p. Nodule_R_RXN-7984_p, encoded by Nodule_GN7V-65985 or Nodule_GN7V-66458 or Nodule_GN7V-49579 or Nodule_GN7V-62943.
- Nodule_CPD1F-131 + Nodule_MNXM1 + Nodule_MNXM4 + Nodule_NADPH → Nodule_CPD1F-133 + Nodule_MNXM2 + Nodule_NADP in the compartment p. Nodule_R_RXN-7979_p, encoded by Nodule_GN7V-65084 or Nodule_GN7V-65254 or Nodule_GN7V-40637 or Nodule_GN7V-42136 or Nodule_GN7V-52084 or Nodule_GN7V-52462 or Nodule_GN7V-52835 or Nodule_GN7V-55112 or Nodule_GN7V-55376 or Nodule_GN7V-55781 or Nodule_GN7V-59812 or Nodule_GN7V-62904 or Nodule_GN7V-64166.
- Nodule_MNXM53 + Nodule_THF ⇌ Nodule_METHYLENE-THF + Nodule_MNXM29 + Nodule_MNXM2 in the compartment p. Nodule_R_GLYOHMETRANS-RXN_p, encoded by Nodule_GN7V-64595 or Nodule_GN7V-65272 or Nodule_GN7V-66551 or Nodule_GN7V-41277 or Nodule_GN7V-43993 or Nodule_GN7V-46375 or Nodule_GN7V-47833 or Nodule_GN7V-48482 or Nodule_GN7V-51431 or Nodule_GN7V-52617 or Nodule_GN7V-52972 or Nodule_GN7V-54123 or Nodule_GN7V-56574 or Nodule_GN7V-59189 or Nodule_GN7V-60271 or Nodule_GN7V-61285 or Nodule_GN7V-63027 or Nodule_GN7V-63134 or Nodule_GN7V-63905.
- Nodule_5-P-BETA-D-RIBOSYL-AMINE + Nodule_ATP + Nodule_MNXM29 → Nodule_5-PHOSPHO-RIBOSYL-GLYCINEAMIDE + Nodule_ADP + Nodule_MNXM1 + Nodule_MNXM9 in the compartment p. Nodule_R_GLYRIBONUCSYN-RXN_p, encoded by Nodule_GN7V-62561.
- Nodule_10-FORMYL-THF + Nodule_5-PHOSPHO-RIBOSYL-GLYCINEAMIDE → Nodule_5-P-RIBOSYL-N-FORMYLGLYCINEAMIDE + Nodule_MNXM1 + Nodule_THF in the compartment p. Nodule_R_GART-RXN_p, encoded by Nodule_GN7V-41026 or Nodule_GN7V-60562.
- Nodule_Linoleoyl-ACPs + 2 Nodule_MNXM169 + 2 Nodule_MNXM1 + Nodule_MNXM4 → Nodule_Linolenoyl-ACPs + 2 Nodule_MNXM178 + 2 Nodule_MNXM2 in the compartment p. Nodule_R_Linolenoyl-ACP-desaturase_p, no gene assigned.
- Nodule_CPD-67 + Nodule_MNXM2 → Nodule_GLYCOLLATE + Nodule_MNXM9 in the compartment p. Nodule_R_GPH-RXN_p, encoded by Nodule_GN7V-45010 or Nodule_GN7V-49911 or Nodule_GN7V-56969 or Nodule_GN7V-61787.
- Nodule_MNXM2 + Nodule_PHOSPHORIBOSYL-AMP → Nodule_PHOSPHORIBOSYL-FORMIMINO-AICAR-P in the compartment p. Nodule_R_HISTCYCLOHYD-RXN_p, encoded by Nodule_GN7V-66652 or Nodule_GN7V-54618.
- Nodule_PHOSPHORIBOSYL-FORMIMINO-AICAR-P ⇌ Nodule_PHOSPHORIBULOSYL-FORMIMINO-AICAR-P in the compartment p. Nodule_R_PRIBFAICARPISOM-RXN_p, encoded by Nodule_GN7V-46554 or Nodule_GN7V-53813 or Nodule_GN7V-63338.
- Nodule_MNXM37 + Nodule_PHOSPHORIBULOSYL-FORMIMINO-AICAR-P → Nodule_AICAR + Nodule_D-ERYTHRO-IMIDAZOLE-GLYCEROL-P + Nodule_MNXM1 + Nodule_MNXM89557 in the compartment p. Nodule_R_GLUTAMIDOTRANS-RXN_p, encoded by Nodule_GN7V-66383 or Nodule_GN7V-51782 or Nodule_GN7V-53206 or Nodule_GN7V-55705 or Nodule_GN7V-56518 or Nodule_GN7V-58892.
- Nodule_10-FORMYL-THF + Nodule_AICAR → Nodule_PHOSPHORIBOSYL-FORMAMIDO-CARBOXAMIDE + Nodule_THF in the compartment p. Nodule_R_AICARTRANSFORM-RXN_p, encoded by Nodule_GN7V-60094 or Nodule_GN7V-62502.
- Nodule_PHOSPHORIBOSYL-FORMAMIDO-CARBOXAMIDE → Nodule_IMP + Nodule_MNXM2 in the compartment p. Nodule_R_IMPCYCLOHYDROLASE-RXN_p, encoded by Nodule_GN7V-60094 or Nodule_GN7V-62502.
- Nodule_GTP + Nodule_IMP + Nodule_MNXM42 → Nodule_ADENYLOSUCC + Nodule_GDP + 2 Nodule_MNXM1 + Nodule_MNXM9 in the compartment p. Nodule_R_ADENYLOSUCCINATE-SYNTHASE-RXN_p, encoded by Nodule_GN7V-53115 or Nodule_GN7V-56821 or Nodule_GN7V-63355.
- Nodule_ADENYLOSUCC → Nodule_AMP + Nodule_MNXM93 in the compartment p. Nodule_R_AMPSYN-RXN_p, encoded by Nodule_GN7V-46458 or Nodule_GN7V-54955 or Nodule_GN7V-64295.
- 2 Nodule_MNXM169 + 2 Nodule_MNXM1 + Nodule_MNXM4 + Nodule_Oleoyl-ACPs → Nodule_Linoleoyl-ACPs + 2 Nodule_MNXM178 + 2 Nodule_MNXM2 in the compartment p. Nodule_R_Linoleoyl-ACP-desaturase_p, no gene assigned.
- Nodule_Linoleoyl-ACPs + Nodule_MNXM2 → Nodule_ACP + Nodule_LINOLEIC_ACID + Nodule_MNXM1 in the compartment p. Nodule_R_Linoleoyl-ACP-hydrolase_p, no gene assigned.
- Nodule_MNXM98 + Nodule_NAD ⇌ Nodule_MNXM1 + Nodule_NADH + Nodule_OXALACETIC_ACID in the compartment p. Nodule_R_MALATE-DEH-RXN_p, encoded by Nodule_GN7V-64411 or Nodule_GN7V-63744 or Nodule_GN7V-62670 or Nodule_GN7V-61234 or Nodule_GN7V-60222 or Nodule_GN7V-58493 or Nodule_GN7V-55246 or Nodule_GN7V-52413 or Nodule_GN7V-51674 or Nodule_GN7V-43584 or Nodule_GN7V-43515 or Nodule_GN7V-41749 or Nodule_GN7V-41749 or Nodule_GN7V-43515 or Nodule_GN7V-43584 or Nodule_GN7V-51674 or Nodule_GN7V-52413 or Nodule_GN7V-55246 or Nodule_GN7V-58493 or Nodule_GN7V-60222 or Nodule_GN7V-61234 or Nodule_GN7V-62670 or Nodule_GN7V-63744 or Nodule_GN7V-64411.
- Nodule_MNXM1 + Nodule_NADPH + Nodule_OXALACETIC_ACID → Nodule_MNXM98 + Nodule_NADP in the compartment p. Nodule_R_MALATE-DEHYDROGENASE-NADP+-RXN_p, encoded by Nodule_GN7V-50194 or Nodule_GN7V-55474.
- Nodule_CPD-659 + Nodule_NADP → Nodule_MNXM13 + Nodule_MNXM76 + Nodule_NADPH in the compartment p. Nodule_R_RXN-5682_p, encoded by Nodule_GN7V-41946 or Nodule_GN7V-42156 or Nodule_GN7V-45388 or Nodule_GN7V-45390 or Nodule_GN7V-46738 or Nodule_GN7V-54515 or Nodule_GN7V-55832 or Nodule_GN7V-56715.
- Nodule_2-KETOGLUTARATE + Nodule_MNXM76 ⇌ Nodule_MNXM89557 + Nodule_P-HYDROXY-PHENYLPYRUVATE in the compartment p. Nodule_R_TYRAMINOTRANS-RXN_p, encoded by Nodule_GN7V-42854 or Nodule_GN7V-64082 or Nodule_GN7V-42853 or Nodule_GN7V-50050.
- Nodule_ATP + Nodule_MNXM89557 → Nodule_ADP + Nodule_L-GLUTAMATE-5-P in the compartment p. Nodule_R_GLUTKIN-RXN_p, encoded by Nodule_GN7V-66983 or Nodule_GN7V-42322 or Nodule_GN7V-45454 or Nodule_GN7V-46647 or Nodule_GN7V-50181 or Nodule_GN7V-52296 or Nodule_GN7V-52369 or Nodule_GN7V-60922.
- Nodule_IMIDAZOLE-ACETOL-P + Nodule_MNXM89557 → Nodule_2-KETOGLUTARATE + Nodule_L-HISTIDINOL-P in the compartment p. Nodule_R_HISTAMINOTRANS-RXN_p, encoded by Nodule_GN7V-50429.
- Nodule_2-KETOGLUTARATE + Nodule_CPD-659 ⇌ Nodule_MNXM89557 + Nodule_PREPHENATE in the compartment p. Nodule_R_PREPHENATE-TRANSAMINE-RXN_p, encoded by Nodule_GN7V-55492 or Nodule_GN7V-63780 or Nodule_GN7V-48344 or Nodule_GN7V-50509 or Nodule_GN7V-62172 or Nodule_GN7V-48800.
- Nodule_ACETYL-COA + Nodule_MNXM89557 → Nodule_ACETYL-GLU + Nodule_CO-A + Nodule_MNXM1 in the compartment p. Nodule_R_N-ACETYLTRANSFER-RXN_p, encoded by Nodule_GN7V-51446 or Nodule_GN7V-61709 or Nodule_GN7V-55757 or Nodule_GN7V-60143 or Nodule_GN7V-53967 or Nodule_GN7V-41618 or Nodule_GN7V-55969 or Nodule_GN7V-66797.
- 2 Nodule_MNXM169 + 6 Nodule_MNXM1 + Nodule_PLASTOQUINONE → 2 Nodule_MNXM178 + Nodule_PLASTOQUINOL-1 + 4 Nodule_Pumped-PROTON in the compartment p. Nodule_R_NADPH_Dehydrogenase_p, no gene assigned.
- 2 Nodule_MNXM1 + 2 Nodule_Oxidized-Plastocyanins + Nodule_PLASTOQUINOL-1 → Nodule_PLASTOQUINONE + 2 Nodule_Plastocyanin-Reduced + 4 Nodule_Pumped-PROTON in the compartment p. Nodule_R_PLASTOQUINOL--PLASTOCYANIN-REDUCTASE-RXN_p, encoded by Nodule_GN7V-65891 or Nodule_GN7V-42326 or Nodule_GN7V-42645.
- 2 Nodule_MNXM2 + 2 Nodule_PLASTOQUINONE + 4 Nodule_Photon → Nodule_MNXM4 + 2 Nodule_PLASTOQUINOL-1 in the compartment p. Nodule_R_PSII-RXN_p, encoded by Nodule_GN7V-64530 or Nodule_GN7V-64663 or Nodule_GN7V-64763 or Nodule_GN7V-64770 or Nodule_GN7V-64821 or Nodule_GN7V-65222 or Nodule_GN7V-65321 or Nodule_GN7V-65447 or Nodule_GN7V-65474 or Nodule_GN7V-65535 or Nodule_GN7V-65577 or Nodule_GN7V-65621 or Nodule_GN7V-65650 or Nodule_GN7V-65834 or Nodule_GN7V-67030 or Nodule_GN7V-67033 or Nodule_GN7V-67120 or Nodule_GN7V-67225 or Nodule_GN7V-67272 or Nodule_GN7V-41723 or Nodule_GN7V-44541 or Nodule_GN7V-46422 or Nodule_GN7V-50754 or Nodule_GN7V-51367 or Nodule_GN7V-54818 or Nodule_GN7V-63928.
- Nodule_MNXM42 + Nodule_MNXM4 → Nodule_IMINOASPARTATE + Nodule_MNXM1 + Nodule_MNXM22 in the compartment p. Nodule_R_L-ASPARTATE-OXID-RXN_p, encoded by Nodule_GN7V-48451.
- Nodule_DIHYDROXY-ACETONE-PHOSPHATE + Nodule_IMINOASPARTATE → 2 Nodule_MNXM2 + Nodule_MNXM9 + Nodule_QUINOLINATE in the compartment p. Nodule_R_QUINOLINATE-SYNTHA-RXN_p, encoded by Nodule_GN7V-65752 or Nodule_GN7V-66015.
- Nodule_L-HISTIDINOL-P + Nodule_MNXM2 → Nodule_HISTIDINOL + Nodule_MNXM9 in the compartment p. Nodule_R_HISTIDPHOS-RXN_p, encoded by Nodule_GN7V-62723 or Nodule_GN7V-41122.
- Nodule_HISTIDINOL + Nodule_NAD → Nodule_HISTIDINAL + Nodule_MNXM1 + Nodule_NADH in the compartment p. Nodule_R_HISTOLDEHYD-RXN_p, encoded by Nodule_GN7V-64973 or Nodule_GN7V-42392 or Nodule_GN7V-55818 or Nodule_GN7V-61942.
- Nodule_MNXM1 + 0.5 Nodule_MNXM4 + Nodule_NADPH → Nodule_MNXM2 + Nodule_NADP in the compartment p. Nodule_R_NADPHoxp_tx, no gene assigned.
- Nodule_MNXM2 + Nodule_STARCH → Nodule_GLC in the compartment p. Nodule_R_MALTODEXGLUCOSID-RXN_p, encoded by Nodule_GN7V-57086 or Nodule_GN7V-56006 or Nodule_GN7V-60347 or Nodule_GN7V-42227 or Nodule_GN7V-47937 or Nodule_GN7V-45349 or Nodule_GN7V-58219 or Nodule_GN7V-44612 or Nodule_GN7V-48723 or Nodule_GN7V-65672.
- Nodule_ATP + Nodule_GLC → Nodule_ADP + Nodule_GLC-6-P + Nodule_MNXM1 in the compartment p. Nodule_R_GLUCOKIN-RXN_p, encoded by Nodule_GN7V-64116 or Nodule_GN7V-49301.
- Nodule_MNXM1 + Nodule_OROTIDINE-5-PHOSPHATE → Nodule_MNXM13 + Nodule_UMP in the compartment p. Nodule_R_OROTPDECARB-RXN_p, encoded by Nodule_GN7V-65730 or Nodule_GN7V-47880 or Nodule_GN7V-50831 or Nodule_GN7V-51377 or Nodule_GN7V-57705 or Nodule_GN7V-59686.
- Nodule_ATP + Nodule_UMP → Nodule_ADP + Nodule_UDP in the compartment p. Nodule_R_UMPKI-RXN_p, encoded by Nodule_GN7V-54701 or Nodule_GN7V-57850.
- Nodule_ATP + Nodule_UDP → Nodule_ADP + Nodule_UTP in the compartment p. Nodule_R_UDPKIN-RXN_p, encoded by Nodule_GN7V-52215 or Nodule_GN7V-45814 or Nodule_GN7V-63860 or Nodule_GN7V-56959.
- Nodule_MNXM1 + Nodule_OXALACETIC_ACID → Nodule_MNXM13 + Nodule_MNXM23 in the compartment p. Nodule_R_OXALODECARB-RXN_p, encoded by Nodule_GN7V-65016 or Nodule_GN7V-65268 or Nodule_GN7V-65336 or Nodule_GN7V-65728.